One subsystem of Model Exported from COBRA Toolbox (emilpaulitz/PCM), a genome-scale metabolic model of an organism or community that the file does not name: 42 reactions and 24 genes.

- Adenosine 5-triphosphate + [FA0705] CoA 2:0 [Acetyl coenzyme A] + Bicarbonate → Adenosine 5-diphosphate + Orthophosphate + H+, proton + [FA0705] CoA 3:1;O2 [Malonyl-Coenzyme A] in the chloroplast. A-CoA carboxylase (EC 6.4.1.2), encoded by (AtCg00500 and ATJea_2G37000 and ATJea_5G23370 and ATJea_5G35740) or (AtCg00500 and ATJea_2G37000 and ATJea_5G24170 and ATJea_5G35740). Rhea 11308, 11309; KEGG R00742; MetaNetX MNXR190515.
- NADH + H+, proton + [FA0706] 4:1(2E)-acp [But-2-enoyl-(acyl-carrier-protein)] → NAD+ + [FA0706] 4:0-acp [Butyryl-(acyl-carrier-protein)] in the chloroplast. enoyl-(acyl carrier protein) reductase (EC 1.3.1.9), encoded by ATJea_2G13800. KEGG R04429; MetaNetX MNXR148725.
- H+, proton + Malonyl-acyl-carrier-protein + [FA0706] 4:0-acp [Butyryl-(acyl-carrier-protein)] → CO2, carbon dioxide + holo-[acyl-carrier-protein] + [FA0706] 6:1;O-acp [3-Oxohexanoyl-(acyl-carrier-protein)] in the chloroplast. ketoacyl-(ACP) synthase I (EC 2.3.1.41), encoded by ATJea_5G45550. PMID 21081696. KEGG R04952; MetaNetX MNXR149050.
- [FA0705] CoA 3:1;O2 [Malonyl-Coenzyme A] + holo-[acyl-carrier-protein] ⇌ CoA + Malonyl-acyl-carrier-protein in the chloroplast. malonyl-CoA:[acyl-carrier-protein] S-malonyltransferase (EC 2.3.1.39, 2.3.1.85, 2.3.1.86, 2.3.1.-), encoded by ATJea_2G29300. KEGG R01626; MetaNetX MNXR145555.
- H+, proton + Malonyl-acyl-carrier-protein + [FA0706] 6:0-acp [Hexanoyl-(acyl-carrier-protein)] → CO2, carbon dioxide + holo-[acyl-carrier-protein] + [FA0706] 8:1;O-acp [3-Oxooctanoyl-(acyl-carrier-protein)] in the chloroplast. ketoacyl-(ACP) synthase I (EC 2.3.1.41), encoded by ATJea_5G45550. PMID 21081696. KEGG R04957; MetaNetX MNXR149060.
- H2O, water + [FA0706] 10:0-acp [Decanoyl-(acyl-carrier-protein)] ⇌ H+, proton + holo-[acyl-carrier-protein] + Decanoic acid in the chloroplast. decanoyl-[acyl-carrier protein] hydrolase (EC 3.1.2.21), encoded by Q39473. KEGG R08158; MetaNetX MNXR150154.
- NADH + H+, proton + [FA0706] 6:1(2E)-acp [trans-Hex-2-enoyl-(acyl-carrier-protein)] → NAD+ + [FA0706] 6:0-acp [Hexanoyl-(acyl-carrier-protein)] in the chloroplast. enoyl-(acyl carrier protein) reductase (EC 1.3.1.9), encoded by ATJea_2G13800. KEGG R04955; MetaNetX MNXR149054.
- NADH + H+, proton + [FA0706] 8:1(2E)-acp [trans-Oct-2-enoyl-(acyl-carrier-protein)] → NAD+ + [FA0706] 8:0-acp [Octanoyl-(acyl-carrier-protein)] in the chloroplast. enoyl-(acyl carrier protein) reductase (EC 1.3.1.9), encoded by ATJea_2G13800. KEGG R04958; MetaNetX MNXR149064.
- H+, proton + Malonyl-acyl-carrier-protein + [FA0706] 8:0-acp [Octanoyl-(acyl-carrier-protein)] → CO2, carbon dioxide + holo-[acyl-carrier-protein] + [FA0706] 10:1;O-acp [3-Oxodecanoyl-(acyl-carrier-protein)] in the chloroplast. ketoacyl-(ACP) synthase I (EC 2.3.1.41), encoded by ATJea_5G45550. PMID 21081696. KEGG R04960; MetaNetX MNXR149070.
- H2O, water + [FA0706] 12:0-acp [Lauroyl-(acyl-carrier-protein)] ⇌ H+, proton + holo-[acyl-carrier-protein] + Dodecanoic acid in the chloroplast. dodecanoyl-[acyl-carrier-protein] hydrolase (EC 3.1.2.21), encoded by At3g25110 or At4g13050. KEGG R04014; MetaNetX MNXR148504.
- NADH + H+, proton + [FA0706] 10:1(2E)-acp [10:1(2E)-acp [trans-Dec-2-enoyl-(acyl-carrier-protein)]] → NAD+ + [FA0706] 10:0-acp [Decanoyl-(acyl-carrier-protein)] in the chloroplast. enoyl-(acyl carrier protein) reductase (EC 1.3.1.9), encoded by ATJea_2G13800. KEGG R04961; MetaNetX MNXR149074.
- H+, proton + Malonyl-acyl-carrier-protein + [FA0706] 10:0-acp [Decanoyl-(acyl-carrier-protein)] → CO2, carbon dioxide + holo-[acyl-carrier-protein] + [FA0706] 12:1;O-acp [3-Oxododecanoyl-(acyl-carrier-protein)] in the chloroplast. ketoacyl-(ACP) synthase I (EC 2.3.1.41), encoded by ATJea_5G45550. PMID 21081696. KEGG R04963; MetaNetX MNXR149078.
- H2O, water + [FA0706] 8:0-acp [Octanoyl-(acyl-carrier-protein)] ⇌ holo-[acyl-carrier-protein] + Octanoic acid in the chloroplast. octanoyl-[acyl-carrier protein] hydrolase (EC 3.1.2.21), encoded by Q39473. KEGG R08157; MetaNetX MNXR150152.
- NADPH + H+, proton + [FA0706] 12:1;O-acp [3-Oxododecanoyl-(acyl-carrier-protein)] → NADP+ + [FA0706] 12:0;O-acp [(R)-3-Hydroxydodecanoyl-(acyl-carrier-protein)] in the chloroplast. 3-oxoacyl-(acyl-carrier-protein) reductase (EC 1.1.1.100), encoded by ATJea_1G32580. KEGG R04964; MetaNetX MNXR152658.
- [FA0706] 12:0;O-acp [(R)-3-Hydroxydodecanoyl-(acyl-carrier-protein)] → H2O, water + [FA0706] 12:1(2E)-acp [trans-Dodec-2-enoyl-(acyl-carrier-protein)] in the chloroplast. 3-hydroxyacyl-(acyl-carrier-protein) dehydratase (EC 4.2.1.59), encoded by ATJea_2G21930 or ATJea_5G18590. PMID 19101548. KEGG R04965; MetaNetX MNXR152621.
- H2O, water + [FA0706] 16:0-acp [Hexadecanoyl-[acyl-carrier-protein]] → H+, proton + holo-[acyl-carrier-protein] + [FA0101] FA 16:0 in the chloroplast. acyl-ACP Thioesterase (EC 3.1.2.14), encoded by ATJea_1G17350 or ATJea_3G34190. PMID 12061798. KEGG R01706; MetaNetX MNXR147397.
- NADH + H+, proton + [FA0706] 12:1(2E)-acp [trans-Dodec-2-enoyl-(acyl-carrier-protein)] → NAD+ + [FA0706] 12:0-acp [Lauroyl-(acyl-carrier-protein)] in the chloroplast. enoyl-(acyl carrier protein) reductase (EC 1.3.1.9), encoded by ATJea_2G13800. KEGG R04724; MetaNetX MNXR148942.
- H+, proton + Malonyl-acyl-carrier-protein + [FA0706] 12:0-acp [Lauroyl-(acyl-carrier-protein)] → CO2, carbon dioxide + holo-[acyl-carrier-protein] + [FA0706] 14:1;O-acp [3-Oxotetradecanoyl-(acyl-carrier-protein)] in the chloroplast. ketoacyl-(ACP) synthase I (EC 2.3.1.41), encoded by ATJea_5G45550. PMID 21081696. KEGG R04726; MetaNetX MNXR148950.
- NADPH + H+, proton + [FA0706] 14:1;O-acp [3-Oxotetradecanoyl-(acyl-carrier-protein)] → NADP+ + [FA0706] 14:0;O-acp [(3R)-3-Hydroxytetradecanoyl-(acyl-carrier-protein)] in the chloroplast. 3-oxoacyl-(acyl-carrier-protein) reductase (EC 1.1.1.100), encoded by ATJea_1G32580. KEGG R04566; MetaNetX MNXR152661.
- [FA0706] 14:0;O-acp [(3R)-3-Hydroxytetradecanoyl-(acyl-carrier-protein)] → H2O, water + [FA0706] 14:1(2E)-acp [trans-Tetradec-2-enoyl-(acyl-carrier-protein)] in the chloroplast. 3-hydroxyacyl-(acyl-carrier-protein) dehydratase (EC 4.2.1.59), encoded by ATJea_2G21930 or ATJea_5G18590. PMID 19101548. KEGG R04568; MetaNetX MNXR152624.
- H2O, water + [FA0706] 18:0-acp [Stearoyl-(acyl-carrier-protein)] → H+, proton + holo-[acyl-carrier-protein] + [FA0101] FA 18:0 in the chloroplast. acyl-ACP Thioesterase (EC 3.1.2.14), encoded by ATJea_1G17350 or ATJea_3G34190. PMID 12061798. KEGG R08163; MetaNetX MNXR150164.
- NADH + H+, proton + [FA0706] 14:1(2E)-acp [trans-Tetradec-2-enoyl-(acyl-carrier-protein)] → NAD+ + [FA0706] 14:0-acp [Tetradecanoyl-(acyl-carrier-protein)] in the chloroplast. enoyl-(acyl carrier protein) reductase (EC 1.3.1.9), encoded by ATJea_2G13800. KEGG R04966; MetaNetX MNXR149082.
- H+, proton + Malonyl-acyl-carrier-protein + [FA0706] 14:0-acp [Tetradecanoyl-(acyl-carrier-protein)] → CO2, carbon dioxide + holo-[acyl-carrier-protein] + [FA0706] 16:1;O-acp [3-Oxohexadecanoyl-(acyl-carrier-protein)] in the chloroplast. ketoacyl-(ACP) synthase I (EC 2.3.1.41), encoded by ATJea_5G45550. PMID 21081696. KEGG R04968; MetaNetX MNXR149088.
- NADPH + H+, proton + [FA0706] 16:1;O-acp [3-Oxohexadecanoyl-(acyl-carrier-protein)] → NADP+ + [FA0706] 16:0;O-acp [(3R)-3-Hydroxypalmitoyl-(acyl-carrier-protein)] in the chloroplast. 3-oxoacyl-(acyl-carrier-protein) reductase (EC 1.1.1.100), encoded by ATJea_1G32580. KEGG R04543; MetaNetX MNXR152665.
- [FA0706] 16:0;O-acp [(3R)-3-Hydroxypalmitoyl-(acyl-carrier-protein)] → H2O, water + [FA0706] 16:1(2E)-acp [trans-Hexadec-2-enoyl-(acyl-carrier-protein)] in the chloroplast. 3-hydroxyacyl-(acyl-carrier-protein) dehydratase (EC 4.2.1.59), encoded by ATJea_2G21930 or ATJea_5G18590. PMID 19101548. KEGG R04544; MetaNetX MNXR152628.
- H2O, water + [FA0706] 18:1(9Z)-acp [Oleoyl-(acyl-carrier-protein)] → H+, proton + holo-[acyl-carrier-protein] + [FA0101] FA 18:1(9Z) in the chloroplast. acyl-ACP Thioesterase (EC 3.1.2.14), encoded by ATJea_1G17350 or ATJea_3G34190. PMID 12061798. KEGG R02814; MetaNetX MNXR147849.
- NADH + H+, proton + [FA0706] 16:1(2E)-acp [trans-Hexadec-2-enoyl-(acyl-carrier-protein)] → NAD+ + [FA0706] 16:0-acp [Hexadecanoyl-[acyl-carrier-protein]] in the chloroplast. enoyl-(acyl carrier protein) reductase (EC 1.3.1.9), encoded by ATJea_2G13800. KEGG R04969; MetaNetX MNXR149092.
- H+, proton + Malonyl-acyl-carrier-protein + [FA0706] 16:0-acp [Hexadecanoyl-[acyl-carrier-protein]] → CO2, carbon dioxide + holo-[acyl-carrier-protein] + [FA0706] 18:1;O-acp [3-Oxostearoyl-(acyl-carrier-protein)] in the chloroplast. ketoacyl-(ACP) synthase II (EC 2.3.1.179), no gene assigned. KEGG R07762; MetaNetX MNXR150058.
- NADPH + H+, proton + [FA0706] 18:1;O-acp [3-Oxostearoyl-(acyl-carrier-protein)] → NADP+ + [FA0706] 18:0;O-acp [(R)-3-Hydroxyoctadecanoyl-(acyl-carrier-protein)] in the chloroplast. 3-oxoacyl-(acyl-carrier-protein) reductase (EC 1.1.1.100), encoded by ATJea_1G32580. KEGG R07763; MetaNetX MNXR111352.
- [FA0706] 18:0;O-acp [(R)-3-Hydroxyoctadecanoyl-(acyl-carrier-protein)] → H2O, water + [FA0706] 18:1(2E)-acp [trans-Octadec-2-enoyl-(acyl-carrier-protein)] in the chloroplast. 3-hydroxyacyl-(acyl-carrier-protein) dehydratase (EC 4.2.1.59), encoded by ATJea_2G21930 or ATJea_5G18590. PMID 19101548. KEGG R10208; MetaNetX MNXR150777.
- H2O, water + [FA0706] 14:0-acp [Tetradecanoyl-(acyl-carrier-protein)] → holo-[acyl-carrier-protein] + Tetradecanoic acid in the chloroplast. tetradecanoyl-[acyl-carrier protein] hydrolase (EC 3.1.2.14), encoded by At3g25110 or At4g13050. KEGG R08159; MetaNetX MNXR150156. Imported from aragem model, gpr from Uniprot
- NADH + H+, proton + [FA0706] 18:1(2E)-acp [trans-Octadec-2-enoyl-(acyl-carrier-protein)] → NAD+ + [FA0706] 18:0-acp [Stearoyl-(acyl-carrier-protein)] in the chloroplast. enoyl-(acyl carrier protein) reductase (EC 1.3.1.9), encoded by ATJea_2G13800. KEGG R07765; MetaNetX MNXR150062.
- O2, oxygen + 2 H+, proton + 2 Reduced ferredoxin + [FA0706] 18:0-acp [Stearoyl-(acyl-carrier-protein)] → 2 H2O, water + 2 Oxidized ferredoxin + [FA0706] 18:1(9Z)-acp [Oleoyl-(acyl-carrier-protein)] in the chloroplast. stearoyl-(acyl-carrier-protein) 9-desaturase (EC 1.14.19.2), encoded by ATJea_1G42340 or ATJea_2G42710 or ATJea_3G11680 or ATJea_3G11690 or ATJea_3G11700 or ATJea_5G24020 or ATJea_5G24030. PMID 17072561. KEGG R03370; MetaNetX MNXR148126.
- NADPH + H+, proton + [FA0706] 4:0-acp [Acetoacetyl-(acyl-carrier-protein)] → NADP+ + [FA0706] 4:0;3OH-acp [(3R)-3-Hydroxybutanoyl-(acyl-carrier-protein)] in the chloroplast. 3-oxoacyl-(acyl-carrier-protein) reductase (EC 1.1.1.100), encoded by ATJea_1G32580. KEGG R04533; MetaNetX MNXR152672.
- [FA0706] 4:0;3OH-acp [(3R)-3-Hydroxybutanoyl-(acyl-carrier-protein)] → H2O, water + [FA0706] 4:1(2E)-acp [But-2-enoyl-(acyl-carrier-protein)] in the chloroplast. 3-hydroxyacyl-(acyl-carrier-protein) dehydratase (EC 4.2.1.59), encoded by ATJea_2G21930 or ATJea_5G18590. PMID 19101548. KEGG R04428; MetaNetX MNXR152635.
- NADPH + H+, proton + [FA0706] 6:1;O-acp [3-Oxohexanoyl-(acyl-carrier-protein)] → NADP+ + [FA0706] 6:0;O-acp [(R)-3-Hydroxyhexanoyl-(acyl-carrier-protein)] in the chloroplast. 3-oxoacyl-(acyl-carrier-protein) reductase (EC 1.1.1.100), encoded by ATJea_1G32580. KEGG R04953; MetaNetX MNXR152675.
- [FA0706] 6:0;O-acp [(R)-3-Hydroxyhexanoyl-(acyl-carrier-protein)] → H2O, water + [FA0706] 6:1(2E)-acp [trans-Hex-2-enoyl-(acyl-carrier-protein)] in the chloroplast. 3-hydroxyacyl-(acyl-carrier-protein) dehydratase (EC 4.2.1.59), encoded by ATJea_2G21930 or ATJea_5G18590. PMID 19101548. KEGG R04954; MetaNetX MNXR152637.
- NADPH + H+, proton + [FA0706] 8:1;O-acp [3-Oxooctanoyl-(acyl-carrier-protein)] → NADP+ + [FA0706] 8:1;O-acp [(3R)-3-Hydroxyoctanoyl-(acyl-carrier-protein)] in the chloroplast. 3-oxoacyl-(acyl-carrier-protein) reductase (EC 1.1.1.100), encoded by ATJea_1G32580. KEGG R04536; MetaNetX MNXR152678.
- [FA0706] 8:1;O-acp [(3R)-3-Hydroxyoctanoyl-(acyl-carrier-protein)] → H2O, water + [FA0706] 8:1(2E)-acp [trans-Oct-2-enoyl-(acyl-carrier-protein)] in the chloroplast. 3-hydroxyacyl-(acyl-carrier-protein) dehydratase (EC 4.2.1.59), encoded by ATJea_2G21930 or ATJea_5G18590. PMID 19101548. KEGG R04537; MetaNetX MNXR152640.
- NADPH + H+, proton + [FA0706] 10:1;O-acp [3-Oxodecanoyl-(acyl-carrier-protein)] → NADP+ + [FA0706] 10:0;O-acp [(R)-3-Hydroxydecanoyl-(acyl-carrier-protein)] in the chloroplast. 3-oxoacyl-(acyl-carrier-protein) reductase (EC 1.1.1.100), encoded by ATJea_1G32580. KEGG R04534; MetaNetX MNXR152654.
- [FA0706] 10:0;O-acp [(R)-3-Hydroxydecanoyl-(acyl-carrier-protein)] → H2O, water + [FA0706] 10:1(2E)-acp [10:1(2E)-acp [trans-Dec-2-enoyl-(acyl-carrier-protein)]] in the chloroplast. 3-hydroxyacyl-(acyl-carrier-protein) dehydratase (EC 4.2.1.59), encoded by ATJea_2G21930 or ATJea_5G18590. PMID 19101548. KEGG R04535; MetaNetX MNXR152618.
- [FA0705] CoA 2:0 [Acetyl coenzyme A] + H+, proton + Malonyl-acyl-carrier-protein → CoA + CO2, carbon dioxide + [FA0706] 4:0-acp [Acetoacetyl-(acyl-carrier-protein)] in the chloroplast. ketoacyl-(ACP) synthase III (EC 2.3.1.180), encoded by ATJea_1G55550. PMID 20547590. KEGG R10707; MetaNetX MNXR189686.

Subsystem: fatty acid synthesis